One subsystem of P1_C6 (Mvgnu/glyclact), a genome-scale metabolic model of an organism or community that the file does not name: 9 reactions and 2 genes.
The model file names no subsystems; reactions are grouped by the subsystem or pathway that their identifiers have in BiGG, VMH, KEGG or MetaCyc, so a group may be only a fragment of its pathway.

reaction | equation | compartment | EC | gene rule | PMID
Benzyl alcohol dehydrogenase | Benzyl alcohol + Nicotinamide adenine dinucleotide ⇌ Benzaldehyde + H+ + Nicotinamide adenine dinucleotide - reduced | cytosol | 1.1.1.1, 1.1.1.21, 1.1.1.90 | - | -
Benzaldehyde dehydrogenase | Benzaldehyde + H2O + Nicotinamide adenine dinucleotide ⇌ Benzoate + 2 H+ + Nicotinamide adenine dinucleotide - reduced | cytosol | 1.2.1.28, 1.2.1.29 | BHEGOBKO_02915 | -
Benzylsuccinate synthase | Fumarate + Toluene ⇌ Benzylsuccinate | cytosol | 4.1.99.11 | - | -
Benzylsuccinate CoA-transferase | Benzylsuccinate + Succinyl-CoA ⇌ Benzylsuccinyl-CoA + Succinate | cytosol | 2.8.3.15 | - | -
Benzylsuccinyl-CoA dehydrogenase | Benzylsuccinyl-CoA + Flavin adenine dinucleotide oxidized ⇌ Flavin adenine dinucleotide reduced + E-Phenylitaconyl-CoA | cytosol | - | - | -
Phenylitaconyl-CoA hydratase | H2O + E-Phenylitaconyl-CoA ⇌ (Hydroxymethylphenyl)succinyl-CoA | cytosol | 4.2.1.- | - | -
2-[hydroxy(phenyl)methyl]-succinyl-CoA dehydrogenase | (Hydroxymethylphenyl)succinyl-CoA + Nicotinamide adenine dinucleotide ⇌ H+ + Nicotinamide adenine dinucleotide - reduced + O-Succinylbenzoyl-CoA | cytosol | - | BHEGOBKO_03994 | -
P-cresol methylhydroxylase / 4-hydroxybenzyl alcohol dehydrogenase(membrane bound, enzyme) | 4-Hydroxy-benzyl alcohol [periplasm] + Menaquinone 8 [cytosol] → 4-Hydroxybenzaldehyde [periplasm] + Menaquinol 8 [cytosol] | several | - | - | -
4-hydroxybenzaldehyde dehydrogenase | 4-Hydroxybenzaldehyde + H2O + Nicotinamide adenine dinucleotide ⇌ 4-Hydroxybenzoate + 2 H+ + Nicotinamide adenine dinucleotide - reduced | cytosol | 1.2.1.28, 1.2.1.64 | BHEGOBKO_02915 | -

Subsystem: Aromatic Compound degradation